photosynthetic 3-hydroxybutanoate biosynthesis (engineered) in Clostridiales bacterium
Subsystem of Generated by homology with MetaCyc database (JunGeng/Microbiota-D3), a genome-scale metabolic model of Clostridiales bacterium. It holds 3 reactions and 5 genes.

reaction | equation | compartment | EC | gene rule | PMID
3PGAREARR-RXN: 2,3-bisphosphoglycerate-independent phosphoglycerate mutase;2,3-bisphosphoglycerate-dependent phosphoglycerate mutase;cofactor-independent phosphoglycerate mutase | 2-phospho-D-glycerate <=> 3-phospho-D-glycerate | system | 5.4.2.12 | WP_008722654.1 or WP_008725143.1 | -
2PGADEHYDRAT-RXN: enolase;phosphoglycerate enolase;phosphopyruvate hydratase | 2-phospho-D-glycerate <=> phosphoenolpyruvate + H2O | system | 4.2.1.11 | WP_008717656.1 or WP_040379790.1 | -
PEPDEPHOS-RXN: pyruvate kinase | ADP + phosphoenolpyruvate + H+ => ATP + pyruvate | system | 2.7.1.40 | WP_008719296.1 | -

Genes: WP_008722654.1, WP_008725143.1, WP_008717656.1, WP_040379790.1, WP_008719296.1